AGORA2 Escherichia coli str K 12 substr MG1655: Aminosugar metabolism
Organism: Escherichia coli str K 12 substr MG1655
15 reactions and 13 genes.

1. N-acetylgalactosamine kinase (6-phosphate) (ACGALK3), EC 2.7.1.157
   N-acetyl-D-galactosamine + ATP -> N-Acetyl-D-galactosamine 6-phosphate + ADP + H+  (cytosol)

2. N-Acetylneuraminate lyase (ACNML), EC 4.1.3.3
   N-acetylneuraminate -> N-acetyl-D-mannosamine + Pyruvate  (cytosol)
   Genes: 511145.12.peg.3321

3. N-Acetyl-D-Mannosamine Kinase (AMANK), EC 2.7.1.60
   N-acetyl-D-mannosamine + ATP -> N-acetyl-D-mannosamine 6-phosphate(2-) + ADP + H+  (cytosol)
   Genes: 511145.12.peg.3318

4. N-acetylmannosamine 6-phosphate epimerase (AMANAPEr), EC 5.1.3.9
   N-acetyl-D-mannosamine 6-phosphate(2-) <-> N-acetyl-D-glucosamine 6-phosphate(2-)  (cytosol)
   Genes: 511145.12.peg.3319

5. N-Acetylglucosamine-6-Phosphate Deacetylase (AGDC), EC 3.5.1.25
   N-acetyl-D-glucosamine 6-phosphate(2-) + H2O -> Acetate + D-Glucosamine 6-phosphate  (cytosol)
   Genes: 511145.12.peg.702

6. Glucosamine-6-Phosphate Deaminase (G6PDA), EC 3.5.99.6
   D-Glucosamine 6-phosphate + H2O -> D-Fructose 6-phosphate + Ammonium  (cytosol)
   Genes: 511145.12.peg.703

7. Glutamine-Fructose-6-Phosphate Transaminase (GF6PTA), EC 2.6.1.16
   D-Fructose 6-phosphate + L-glutamine -> D-Glucosamine 6-phosphate + L-glutamate  (cytosol)
   Genes: 511145.12.3853.peg

8. UDP-N-acetyl-D-glucosamine 2-epimerase (Hydrolysis) (UAG2EMA), EC 3.2.1.183, 5.1.3.14, 5.1.3.7
   H2O + UDP-N-acetyl-alpha-D-glucosamine(2-) <-> N-acetyl-D-mannosamine + H+ + UDP  (cytosol)
   Genes: 511145.12.peg.3902

9. UDP-N-Acetylglucosamine Diphosphorylase (UAGDP), EC 2.7.7.23
   N-Acetyl-D-glucosamine 1-phosphate + H+ + UTP -> Diphosphate + UDP-N-acetyl-alpha-D-glucosamine(2-)  (cytosol)
   Genes: 511145.12.3854_5_4.peg

10. UDP-N-acetylglucosamine 2-epimerase (UAG2E), EC 5.1.3.14
   UDP-N-acetyl-alpha-D-glucosamine(2-) <-> UDP-N-acetyl-D-mannosamine  (cytosol)
   Genes: 511145.12.peg.3902

11. UDP-N-acetyl-D-mannosamine oxidoreductase (UACMAMO), EC 1.1.1.336
   H2O + 2 NAD+ + UDP-N-acetyl-D-mannosamine -> 3 H+ + 2 NADH + UDP-N-acetyl-D-mannosaminouronate  (cytosol)
   Genes: 511145.12.peg.3903

12. UDP-N-Acetylglucosamine 4-Epimerase (UAG4E), EC 5.1.3.7
   UDP-N-acetyl-alpha-D-glucosamine(2-) <-> UDP-N-acetyl-D-galactosamine(2-)  (cytosol)
   Genes: 511145.12.peg.785 or 511145.12.peg.785

13. UDP-N-acetylglucosamine acyltransferase (UAGAAT), EC 2.3.1.129
   (R)-3-Hydroxytetradecanoyl-[acyl-carrier protein] + UDP-N-acetyl-alpha-D-glucosamine(2-) <-> acyl carrier protein + UDP-3-O-(3-hydroxytetradecanoyl)-N-acetylglucosamine  (cytosol)
   Genes: 511145.12.peg.188

14. UDP-N-acetylglucosamine 1-carboxyvinyltransferase (EC 2.5.1.7) (UAGCVT_r)
   Phosphoenolpyruvate + UDP-N-acetyl-alpha-D-glucosamine(2-) <-> phosphate + UDP-N-acetyl-3-O-(1-carboxyvinyl)-D-glucosamine  (cytosol)
   Genes: 511145.12.peg.3283

15. UDPgalactopyranose mutase (UDPGALM), EC 5.4.99.9
   UDP-D-galactose(2-) -> UDP-D-galacto-1,4-furanose  (cytosol)
   Genes: 511145.12.peg.2112

Genes: 511145.12.peg.3321, 511145.12.peg.702, 511145.12.peg.3319, 511145.12.peg.3318, 511145.12.peg.703, 511145.12.3853.peg, 511145.12.peg.3903, 511145.12.peg.3902, 511145.12.peg.785, 511145.12.peg.188, 511145.12.peg.3283, 511145.12.3854_5_4.peg, 511145.12.peg.2112